Glycine, serine and threonine metabolism in Microlunatus phosphovorus (strain ATCC 700054 / DSM 10555 / JCM 9379 / NBRC 101784 / NCIMB 13414 / VKM Ac-1990 / NM-1)
Subsystem of Path2Models BMID000000141868, a genome-scale metabolic model of Microlunatus phosphovorus (strain ATCC 700054 / DSM 10555 / JCM 9379 / NBRC 101784 / NCIMB 13414 / VKM Ac-1990 / NM-1). It holds 40 reactions and 93 genes.
The model assigns no subsystems; reactions are grouped by the KEGG pathway of their KEGG reaction, so a group may be only a fragment of its pathway. Arrows are two-way because the pipeline did not curate directions.

- H2O + L-cystathionine dizwitterion <-> homocysteine zwitterion + L-serine in the intracellular. L-serine hydro-lyase (adding homocysteine; L-cystathionine-forming) (EC 4.2.1.22), encoded by MLP_44570 or MetaCyc_GHBY_4485_MONOMER. KEGG R01290.
- homocysteine zwitterion + betaine <-> N,N-dimethylglycine zwitterion + L-methionine zwitterion in the intracellular. Trimethylaminoacetate:L-homosysteine S-methyltransferase (EC 2.1.1.5), encoded by MLP_24460 or MLP_26220 or MLP_51640. KEGG R02821.
- H2O + O-phospho-L-serine <-> L-serine + phosphate in the intracellular. O-phospho-L-serine phosphohydrolase (EC 3.1.3.2, 3.1.3.26, 3.1.3.3, 3.1.3.8), encoded by MLP_31880 or MetaCyc_GHBY_3209_MONOMER. KEGG R00582.
- (6R)-5,10-methylenetetrahydrofolate + H2O + glycine <-> L-serine + (6S)-5,6,7,8-tetrahydrofolate in the intracellular. 5,10-Methylenetetrahydrofolate:glycine hydroxymethyltransferase (EC 2.1.2.1), encoded by MLP_15910 or MLP_20750 or MLP_47200 or MLP_42150 or MetaCyc_GHBY_1603_MONOMER or MetaCyc_GHBY_2093_MONOMER or MetaCyc_GHBY_4748_MONOMER. KEGG R00945.
- NH4(+) + pyruvate <-> L-serine in the intracellular. L-serine ammonia-lyase (EC 4.2.1.13, 4.3.1.15, 4.3.1.17, 4.3.1.19), encoded by MLP_20800 or MLP_02390 or MLP_07730 or MLP_14420 or MLP_44670 or MetaCyc_GHBY_2098_MONOMER. KEGG R00220.
- H2O + D-glyceraldehyde 3-phosphate + L-tryptophan zwitterion <-> L-serine + (1S,2R)-1-C-(indol-3-yl)glycerol 3-phosphate(2-) in the intracellular. L-serine hydro-lyase [adding 1-C-(indol-3-yl)glycerol 3-phosphate; L-tryptophan and glyceraldehyde-3-phosphate-forming] (EC 4.2.1.20), encoded by MLP_29270 or MLP_29280 or MetaCyc_GHBY_2949_MONOMER or MetaCyc_GHBY_2950_MONOMER. KEGG R02722.
- H2O + L-cysteine zwitterion <-> H(+) + L-serine + hydrogen sulfide in the intracellular. L-serine hydro-lyase (adding hydrogen sulfide, L-cysteine-forming) (EC 4.2.1.22, 4.4.1.1), encoded by MLP_44570. KEGG R00891.
- L-serine + glyoxylate <-> glycine + 3-hydroxypyruvate in the intracellular. L-Serine:glyoxylate aminotransferase (EC 2.6.1.45), encoded by MLP_15910 or MLP_20750 or MLP_47200 or MetaCyc_GHBY_2221_MONOMER. KEGG R00588.
- glycine + acetaldehyde <-> L-allothreonine zwitterion in the intracellular. L-Allothreonine acetaldehyde-lyase (EC 4.1.2.48, 4.1.2.49, 4.1.2.5), encoded by MLP_41600. KEGG R06171.
- H2O + sarcosine + dioxygen <-> hydrogen peroxide + glycine + formaldehyde in the intracellular. sarcosine:oxygen oxidoreductase (demethylating) (EC 1.5.3.1), encoded by MLP_05600 or MLP_06580 or MLP_20760 or MLP_20770 or MLP_20780 or MLP_20790 or MLP_24190 or MetaCyc_GHBY_2094_MONOMER or MetaCyc_GHBY_2095_MONOMER or MetaCyc_GHBY_2096_MONOMER or MetaCyc_GHBY_2097_MONOMER. KEGG R00610.
- H2O + Electron-transferring flavoprotein + sarcosine <-> a reduced electron-transfer flavoprotein + glycine + formaldehyde in the intracellular. sarcosine:electron-transfer flavoprotein oxidoreductase (demethylating) (EC 1.5.8.3), encoded by MLP_05600 or MLP_06580 or MLP_20760 or MLP_20770 or MLP_20780 or MLP_20790 or MLP_24190. KEGG R00611.
- glycine + acetaldehyde <-> L-threonine zwitterion in the intracellular. L-threonine acetaldehyde-lyase (glycine-forming) (EC 4.1.2.48, 4.1.2.5), encoded by MLP_41600 or MetaCyc_GHBY_4188_MONOMER. KEGG R00751.
- NH4(+) + 2-oxobutanoate <-> L-threonine zwitterion in the intracellular. L-threonine ammonia-lyase (2-oxobutanoate-forming) (EC 4.3.1.19), encoded by MLP_02390 or MLP_07730 or MLP_14420 or MLP_44670 or MetaCyc_GHBY_241_MONOMER. KEGG R00996.
- O-phosphonato-L-homoserine(2-) + H2O <-> L-threonine zwitterion + phosphate in the intracellular. O-phospho-L-homoserine phosphate-lyase (adding water;L-threonine-forming) (EC 4.2.3.1, 4.2.99.2), encoded by MLP_30360 or MLP_46930 or MetaCyc_GHBY_3056_MONOMER or MetaCyc_GHBY_4721_MONOMER. KEGG R01466.
- 2 H(+) + NADH(2-) + L-2-amino-3-oxobutanoate <-> L-threonine zwitterion + NAD(+) in the intracellular. L-threonine:NAD+ oxidoreductase (EC 1.1.1.103), encoded by MLP_51700 or MetaCyc_GHBY_5203_MONOMER. KEGG R01465.
- H2O + betaine aldehyde + NAD(+) <-> 2 H(+) + NADH(2-) + betaine in the intracellular. p-cumic alcohol:NAD+ oxidoreductase (EC 1.2.1.3, 1.2.1.8), encoded by MLP_20690 or MetaCyc_GHBY_2087_MONOMER. KEGG R02565.
- H2O + betaine aldehyde + NADP(+) <-> 2 H(+) + betaine + NADPH in the intracellular. p-Cumic alcohol:NADP+ oxidoreductase (EC 1.2.1.8), encoded by MLP_20690. KEGG R02566.
- H(+) + NADH(2-) + 3-phospho-hydroxypyruvate <-> 3-phospho-D-glycerate + NAD(+) in the intracellular. 3-Phospho-D-glycerate:NAD+ 2-oxidoreductase (EC 1.1.1.95), encoded by MLP_21630 or MLP_31030 or MLP_52880 or MetaCyc_GHBY_2181_MONOMER or MetaCyc_GHBY_3123_MONOMER. KEGG R01513.
- 3-phospho-D-glycerate <-> 2-phospho-D-glycerate in the intracellular. 2-Phospho-D-glycerate 2,3-phosphomutase (EC 5.4.2.1, 5.4.2.4), encoded by MLP_03500 or MLP_10340 or MLP_17010 or MLP_22040 or MLP_35980 or MLP_42790 or MLP_47390 or MetaCyc_GHBY_352_MONOMER or MetaCyc_GHBY_1714_MONOMER or MetaCyc_GHBY_3619_MONOMER or MetaCyc_GHBY_4307_MONOMER or MetaCyc_GHBY_4766_MONOMER. KEGG R01518.
- H(+) + 2-phospho-D-glycerate + ADP <-> D-glycerate + ATP in the intracellular. ATP:(R)-glycerate 2-phosphotransferase (EC 2.7.1.165, 2.7.1.31), encoded by MetaCyc_GHBY_4233_MONOMER. KEGG R08572.
- H(+) + 3-phospho-D-glycerate + ADP <-> D-glycerate + ATP in the intracellular. ATP:(R)-glycerate 3-phosphotransferase (EC 2.7.1.31), encoded by MLP_20470 or MetaCyc_GHBY_4233_MONOMER or MetaCyc_GHBY_2065_MONOMER. KEGG R01514.
- H(+) + 3-hydroxypyruvate + NADPH <-> D-glycerate + NADP(+) in the intracellular. D-Glycerate:NADP+ 2-oxidoreductase (EC 1.1.1.79, 1.1.1.81, 1.1.1.92), no gene assigned. KEGG R01392.
- H(+) + 4-phosphonato-L-aspartic acid(2-) + NADPH <-> L-aspartate 4-semialdehyde + NADP(+) + phosphate in the intracellular. L-Aspartate-4-semialdehyde:NADP+ oxidoreductase (phosphorylating) (EC 1.2.1.11), encoded by MLP_48150 or MetaCyc_GHBY_4841_MONOMER. KEGG R02291.
- H(+) + NADH(2-) + L-aspartate 4-semialdehyde <-> L-homoserine zwitterion + NAD(+) in the intracellular. L-Homoserine:NAD+ oxidoreductase (EC 1.1.1.3), encoded by MLP_30370. KEGG R01773.
- H(+) + O-phosphonato-L-homoserine(2-) + ADP <-> ATP + L-homoserine zwitterion in the intracellular. ATP:L-homoserine O-phosphotransferase (EC 2.7.1.39), encoded by MLP_30350 or MetaCyc_GHBY_3055_MONOMER. KEGG R01771.
- H(+) + L-aspartate 4-semialdehyde + NADPH <-> L-homoserine zwitterion + NADP(+) in the intracellular. L-homoserine:NADP+ oxidoreductase (EC 1.1.1.3), encoded by MLP_30370 or MetaCyc_GHBY_3057_MONOMER. KEGG R01775.
- H(+) + betaine aldehyde + NADPH <-> NADP(+) + choline in the intracellular. R08558 (EC 1.1.1.-, 1.1.1.1), encoded by MLP_20680 or MLP_40800. KEGG R08558.
- choline + an oxidized electron acceptor <-> AH2 + betaine aldehyde in the intracellular. choline:acceptor 1-oxidoreductase (EC 1.1.99.1), encoded by MLP_20680 or MLP_40800 or MetaCyc_GHBY_2086_MONOMER. KEGG R01025.
- H(+) + NADH(2-) + betaine aldehyde <-> NAD(+) + choline in the intracellular. R08557 (EC 1.1.1.-, 1.1.1.1, 1.1.99.1), encoded by MLP_20680 or MLP_40800. KEGG R08557.
- H(+) + NADH(2-) + lipoylprotein <-> dihydrolipoylprotein + NAD(+) in the intracellular. dihydrolipoylprotein:NAD+ oxidoreductase (EC 1.8.1.4), encoded by MLP_13280 or MLP_25400 or MLP_42220. KEGG R03815.
- NH4(+) + dihydrolipoylprotein + (6R)-5,10-methylenetetrahydrofolate <-> (6S)-5,6,7,8-tetrahydrofolate + S(8)-aminomethyldihydrolipoylprotein in the intracellular. S-aminomethyldihydrolipoylprotein:(6S)-tetrahydrofolate aminomethyltransferase (ammonia-forming) (EC 2.1.2.10), encoded by MLP_42150 or MLP_15910 or MLP_20750 or MLP_47200. KEGG R04125.
- CO(2) + S(8)-aminomethyldihydrolipoylprotein <-> glycine + lipoylprotein in the intracellular. glycine:lipoylprotein oxidoreductase (decarboxylating and acceptor-aminomethylating) (EC 1.4.4.2), encoded by MLP_23880. KEGG R03425.
- H(+) + CoA + L-2-amino-3-oxobutanoate <-> acetyl-CoA(4-) + glycine in the intracellular. Acetyl-CoA:glycine C-acetyltransferase (EC 2.3.1.29, 2.3.1.37), encoded by MLP_51690 or MetaCyc_GHBY_5202_MONOMER. KEGG R00371.
- H2O + glycine + dioxygen <-> NH4(+) + hydrogen peroxide + glyoxylate in the intracellular. glycine:oxygen oxidoreductase (deaminating) (EC 1.4.3.19, 1.4.3.3), encoded by MetaCyc_GHBY_4181_MONOMER. KEGG R00366.
- NH4(+) + hydrogen peroxide + methylglyoxal <-> ammonioacetone + H2O + dioxygen in the intracellular. aminoacetone:oxygen oxidoreductase(deaminating) (EC 1.4.3.21, 1.4.3.4), encoded by MLP_19140 or MLP_35100 or MetaCyc_GHBY_3532_MONOMER. KEGG R02529.
- H2O + L-cystathionine dizwitterion <-> NH4(+) + 2-oxobutanoate + L-cysteine zwitterion in the intracellular. L-cystathionine cysteine-lyase (deaminating; 2-oxobutanoate-forming) (EC 4.4.1.1), encoded by MetaCyc_GHBY_4485_MONOMER. KEGG R01001.
- ATP + L-aspartate(1-) <-> 4-phosphonato-L-aspartic acid(2-) + ADP in the intracellular. ATP:L-aspartate 4-phosphotransferase (EC 2.7.2.4), encoded by MLP_50330 or MetaCyc_GHBY_5060_MONOMER. KEGG R00480.
- 2-oxoglutarate + O-phospho-L-serine <-> 3-phospho-hydroxypyruvate + L-glutamate in the intracellular. 3-Phosphoserine:2-oxoglutarate aminotransferase (EC 2.6.1.52), encoded by MLP_46140 or MetaCyc_GHBY_4644_MONOMER. KEGG R04173.
- H2O + creatine zwitterion <-> urea + sarcosine in the intracellular. Creatine amidinohydrolase (EC 3.5.3.3), encoded by MLP_20240 or MetaCyc_GHBY_2042_MONOMER. KEGG R01566.
- H(+) + L-2,4-diazaniumylbutyrate <-> CO(2) + propane-1,3-diamine in the intracellular. L-2,4-diaminobutanoate carboxy-lyase (EC 4.1.1.86), encoded by MetaCyc_GHBY_4221_MONOMER. KEGG R07650.